Microbial metabolism in diverse environments - Exiguobacterium sp. U13-1
KEGG pathway exu01120
Organism: Exiguobacterium sp. U13-1 (Prokaryotes > Bacteria > Bacilli > Exiguobacterium)
The steps and any description are KEGG's general ones. This genome's genes are matched to them by orthology.
Class: Pathway map

Pentose phosphate pathway, non-oxidative phase, fructose-6P => ribose-5P (module M00007, complete in this genome)
1) D-Fructose 6-phosphate + D-Glyceraldehyde 3-phosphate <=> D-Erythrose 4-phosphate + D-Xylulose 5-phosphate (R01067, EC 2.2.1.1). Catalysed by transketolase: ESP131_08110.
2) D-Erythrose 4-phosphate + D-Fructose 6-phosphate <=> Sedoheptulose 7-phosphate + D-Glyceraldehyde 3-phosphate. Sedoheptulose 7-phosphate + D-Glyceraldehyde 3-phosphate <=> D-Erythrose 4-phosphate + D-Fructose 6-phosphate (R08575, EC 2.2.1.2). Catalysed by transaldolase: ESP131_00540.
3) Sedoheptulose 7-phosphate + D-Glyceraldehyde 3-phosphate <=> D-Ribose 5-phosphate + D-Xylulose 5-phosphate (R01641, EC 2.2.1.1). Catalysed by transketolase: ESP131_08110.
4) D-Xylulose 5-phosphate <=> D-Ribulose 5-phosphate. D-Ribulose 5-phosphate <=> D-Xylulose 5-phosphate (R01529, EC 5.1.3.1). Catalysed by ribulose-phosphate 3-epimerase: ESP131_12935.
5) D-Ribulose 5-phosphate <=> D-Ribose 5-phosphate. D-Ribose 5-phosphate <=> D-Ribulose 5-phosphate (R01056, EC 5.3.1.6). Catalysed by ribose 5-phosphate isomerase A: ESP131_08335; ribose 5-phosphate isomerase B: ESP131_00375.

Formaldehyde assimilation, ribulose monophosphate pathway (module M00345, complete in this genome)
1) D-Ribulose 5-phosphate + Formaldehyde <=> D-arabino-Hex-3-ulose 6-phosphate (R05338, EC 4.1.2.43). Catalysed by 3-hexulose-6-phosphate synthase: ESP131_15165.
2) D-arabino-Hex-3-ulose 6-phosphate <=> D-Fructose 6-phosphate (R05339, EC 5.3.1.27). Catalysed by 6-phospho-3-hexuloisomerase: ESP131_15160.
3) D-Fructose 6-phosphate <=> D-Fructose 1,6-bisphosphate. ATP + D-Fructose 6-phosphate <=> ADP + D-Fructose 1,6-bisphosphate (R00756, EC 2.7.1.11). Catalysed by 6-phosphofructokinase 1: ESP131_14365.
4) D-Fructose 1,6-bisphosphate <=> D-Glyceraldehyde 3-phosphate. D-Fructose 1,6-bisphosphate <=> Glycerone phosphate + D-Glyceraldehyde 3-phosphate (R01068, EC 4.1.2.13). Catalysed by fructose-bisphosphate aldolase, class II: ESP131_00545.

Phosphate acetyltransferase-acetate kinase pathway, acetyl-CoA => acetate (module M00579, complete in this genome)
1) Acetyl-CoA <=> Acetyl phosphate. Acetyl-CoA + Orthophosphate <=> CoA + Acetyl phosphate (R00230, EC 2.3.1.8). Catalysed by phosphate acetyltransferase: ESP131_03535.
2) Acetyl phosphate <=> Acetate. ATP + Acetate <=> ADP + Acetyl phosphate (R00315, EC 2.7.2.1). Catalysed by acetate kinase: ESP131_14430.

Reductive pentose phosphate cycle (Calvin cycle) (module M00165, partly present)
1) CO2 + D-Ribulose 1,5-bisphosphate <=> 3-Phospho-D-glycerate. Reaction R00024. No gene is listed for this step.
2) 3-Phospho-D-glycerate <=> 3-Phospho-D-glyceroyl phosphate. ATP + 3-Phospho-D-glycerate <=> ADP + 3-Phospho-D-glyceroyl phosphate (R01512, EC 2.7.2.3). Catalysed by phosphoglycerate kinase: pgk (ESP131_15280).
3) 3-Phospho-D-glyceroyl phosphate <=> D-Glyceraldehyde 3-phosphate. D-Glyceraldehyde 3-phosphate + Orthophosphate + NAD+ <=> 3-Phospho-D-glyceroyl phosphate + NADH + H+ (R01061, EC 1.2.1.12, 1.2.1.59). Catalysed by glyceraldehyde 3-phosphate dehydrogenase (phosphorylating): ESP131_15285; glyceraldehyde-3-phosphate dehydrogenase (NAD(P)+) (phosphorylating): ESP131_14300. Alternatively: D-Glyceraldehyde 3-phosphate + Orthophosphate + NADP+ <=> 3-Phospho-D-glyceroyl phosphate + NADPH + H+ (R01063, EC 1.2.1.59). Catalysed by glyceraldehyde-3-phosphate dehydrogenase (NAD(P)+) (phosphorylating): ESP131_14300.
4) D-Glyceraldehyde 3-phosphate <=> Glycerone phosphate (R01015, EC 5.3.1.1). Catalysed by triosephosphate isomerase (TIM): ESP131_15275.
5) D-Glyceraldehyde 3-phosphate + Glycerone phosphate <=> D-Fructose 1,6-bisphosphate. Reaction R01068 (ESP131_00545), as in step 4 of module M00345.
6) D-Fructose 1,6-bisphosphate <=> D-Fructose 6-phosphate. D-Fructose 1,6-bisphosphate + H2O <=> D-Fructose 6-phosphate + Orthophosphate (R00762, EC 3.1.3.11). Catalysed by fructose-1,6-bisphosphatase II: ESP131_00530, ESP131_14920.
7) D-Fructose 6-phosphate + D-Glyceraldehyde 3-phosphate <=> D-Erythrose 4-phosphate + D-Xylulose 5-phosphate. Reaction R01067 (ESP131_08110), as in step 1 of module M00007.
8) D-Erythrose 4-phosphate + Glycerone phosphate <=> Sedoheptulose 1,7-bisphosphate. Sedoheptulose 1,7-bisphosphate <=> Glycerone phosphate + D-Erythrose 4-phosphate (R01829, EC 4.1.2.13). Catalysed by fructose-bisphosphate aldolase, class II: ESP131_00545.
9) From the product of step 7: D-Erythrose 4-phosphate + D-Fructose 6-phosphate <=> Sedoheptulose 7-phosphate + D-Glyceraldehyde 3-phosphate. Reaction R08575 (ESP131_00540), as in step 2 of module M00007.
10) From the product of step 8: Sedoheptulose 1,7-bisphosphate <=> Sedoheptulose 7-phosphate. Reaction R01845. No gene is listed for this step.
11) Sedoheptulose 7-phosphate + D-Glyceraldehyde 3-phosphate <=> D-Ribose 5-phosphate + D-Xylulose 5-phosphate. Reaction R01641 (ESP131_08110), as in step 3 of module M00007.
12) D-Ribose 5-phosphate <=> D-Ribulose 5-phosphate. Reaction R01056 (ESP131_08335, ESP131_00375), as in step 5 of module M00007.
13) From the product of step 11: D-Xylulose 5-phosphate <=> D-Ribulose 5-phosphate. Reaction R01529 (ESP131_12935), as in step 4 of module M00007.
14) D-Ribulose 5-phosphate <=> D-Ribulose 1,5-bisphosphate. Reaction R01523. No gene is listed for this step.

Reductive citrate cycle (Arnon-Buchanan cycle) (module M00173, partly present)
1) Acetyl-CoA <=> Pyruvate. 2 Reduced ferredoxin + Acetyl-CoA + CO2 + 2 H+ <=> 2 Oxidized ferredoxin + Pyruvate + CoA (R01196, EC 1.2.7.11). Catalysed by 2-oxoglutarate/2-oxoacid ferredoxin oxidoreductase subunit alpha: ESP131_07765; 2-oxoglutarate/2-oxoacid ferredoxin oxidoreductase subunit beta: ESP131_07770.
2) Pyruvate <=> Phosphoenolpyruvate. Reaction R00199 or R00206. No gene is listed for this step.
3) Phosphoenolpyruvate <=> Oxaloacetate. Reaction R00345. No gene is listed for this step.
Alternative to steps 2-3: Pyruvate <=> Oxaloacetate. ATP + Pyruvate + HCO3- <=> ADP + Orthophosphate + Oxaloacetate (R00344, EC 6.4.1.1). Catalysed by pyruvate carboxylase: ESP131_13290.
4) Oxaloacetate <=> (S)-Malate. (S)-Malate + NAD+ <=> Oxaloacetate + NADH + H+ (R00342, EC 1.1.1.37). Catalysed by malate dehydrogenase: ESP131_14340.
5) (S)-Malate <=> Fumarate. (S)-Malate <=> Fumarate + H2O (R01082, EC 4.2.1.2). Catalysed by fumarate hydratase, class II: ESP131_12035.
6) Fumarate <=> Succinate. Quinone + Succinate <=> Hydroquinone + Fumarate (R02164, EC 1.3.5.1). Catalysed by succinate dehydrogenase flavoprotein subunit: ESP131_14110; succinate dehydrogenase iron-sulfur subunit: ESP131_14105; succinate dehydrogenase cytochrome b subunit: ESP131_14115.
7) Succinate <=> Succinyl-CoA. ATP + Succinate + CoA <=> ADP + Orthophosphate + Succinyl-CoA (R00405, EC 6.2.1.5). Catalysed by succinyl-CoA synthetase alpha subunit: ESP131_12780; succinyl-CoA synthetase beta subunit: ESP131_12785.
8) Succinyl-CoA <=> 2-Oxoglutarate. 2 Reduced ferredoxin + Succinyl-CoA + CO2 + 2 H+ <=> 2 Oxidized ferredoxin + 2-Oxoglutarate + CoA (R01197, EC 1.2.7.11, 1.2.7.3). Catalysed by 2-oxoglutarate/2-oxoacid ferredoxin oxidoreductase subunit alpha: ESP131_07765; 2-oxoglutarate/2-oxoacid ferredoxin oxidoreductase subunit beta: ESP131_07770.
9) 2-Oxoglutarate <=> Isocitrate. Isocitrate + NADP+ <=> 2-Oxoglutarate + CO2 + NADPH + H+ (R00267, EC 1.1.1.42). Catalysed by isocitrate dehydrogenase: ESP131_14345.
10) Isocitrate <=> cis-Aconitate. Isocitrate <=> cis-Aconitate + H2O (R01900, EC 4.2.1.3). Catalysed by aconitate hydratase: ESP131_08230.
11) cis-Aconitate <=> Citrate. Citrate <=> cis-Aconitate + H2O (R01325, EC 4.2.1.3). Catalysed by aconitate hydratase: ESP131_08230.
12) Citrate <=> (3S)-Citryl-CoA. Reaction R01322. No gene is listed for this step.
13) (3S)-Citryl-CoA <=> Oxaloacetate + Acetyl-CoA. Reaction R00354. No gene is listed for this step.

Pentose phosphate pathway (Pentose phosphate cycle) (module M00004, partly present)
1) beta-D-Glucose 6-phosphate <=> D-Glucono-1,5-lactone 6-phosphate. Reaction R02736 or R10907. No gene is listed for this step.
2) D-Glucono-1,5-lactone 6-phosphate <=> 6-Phospho-D-gluconate. Reaction R02035. No gene is listed for this step.
3) 6-Phospho-D-gluconate <=> D-Ribulose 5-phosphate. 6-Phospho-D-gluconate + NADP+ <=> D-Ribulose 5-phosphate + CO2 + NADPH + H+ (R01528, EC 1.1.1.44). Catalysed by 6-phosphogluconate dehydrogenase: ESP131_01925. Alternatively: 6-Phospho-D-gluconate + NAD+ <=> D-Ribulose 5-phosphate + CO2 + NADH + H+ (R10221, EC 1.1.1.343). Catalysed by 6-phosphogluconate dehydrogenase: ESP131_01925.
4) D-Ribulose 5-phosphate <=> D-Xylulose 5-phosphate. Reaction R01529 (ESP131_12935), as in step 4 of module M00007.
5) From the product of step 3: D-Ribulose 5-phosphate <=> D-Ribose 5-phosphate. Reaction R01056 (ESP131_08335, ESP131_00375), as in step 5 of module M00007.
6) D-Ribose 5-phosphate + D-Xylulose 5-phosphate <=> Sedoheptulose 7-phosphate + D-Glyceraldehyde 3-phosphate. Reaction R01641 (ESP131_08110), as in step 3 of module M00007.
7) Sedoheptulose 7-phosphate + D-Glyceraldehyde 3-phosphate <=> D-Erythrose 4-phosphate + D-Fructose 6-phosphate. Reaction R08575 (ESP131_00540), as in step 2 of module M00007.
8) D-Erythrose 4-phosphate + D-Xylulose 5-phosphate <=> D-Fructose 6-phosphate + D-Glyceraldehyde 3-phosphate. Reaction R01067 (ESP131_08110), as in step 1 of module M00007.
9) D-Fructose 6-phosphate <=> alpha-D-Glucose 6-phosphate. alpha-D-Glucose 6-phosphate <=> D-Fructose 6-phosphate (R13199, EC 5.3.1.9). Catalysed by glucose-6-phosphate isomerase: ESP131_14750.
10) alpha-D-Glucose 6-phosphate <=> beta-D-Glucose 6-phosphate (R02739, EC 5.3.1.9). Catalysed by glucose-6-phosphate isomerase: ESP131_14750.

Further reactions
Acetyl-CoA <=> Malonyl-CoA. ATP + Acetyl-CoA + HCO3- <=> ADP + Orthophosphate + Malonyl-CoA (R00742, EC 6.4.1.2). Catalysed by acetyl-CoA carboxylase, biotin carboxylase subunit: ESP131_07125; acetyl-CoA carboxylase carboxyl transferase subunit alpha: ESP131_14370; acetyl-CoA carboxylase carboxyl transferase subunit beta: ESP131_14375; acetyl-CoA carboxylase biotin carboxyl carrier protein: ESP131_07120.
Propenoyl-CoA <=> Propanoyl-CoA. Propanoyl-CoA + NADP+ <=> Propenoyl-CoA + NADPH + H+ (R00919, EC 1.3.1.-). Catalysed by acrylyl-CoA reductase (NADPH): ESP131_01635.
(S)-Methylmalonyl-CoA <=> (R)-Methylmalonyl-CoA. (R)-Methylmalonyl-CoA <=> (S)-Methylmalonyl-CoA (R02765, EC 5.1.99.1). Catalysed by methylmalonyl-CoA/ethylmalonyl-CoA epimerase: ESP131_05255.
(S)-3-Hydroxybutanoyl-CoA <=> Acetoacetyl-CoA. (S)-3-Hydroxybutanoyl-CoA + NAD+ <=> Acetoacetyl-CoA + NADH + H+ (R01975, EC 1.1.1.35). Catalysed by 3-hydroxyacyl-CoA dehydrogenase: ESP131_15060.
Acetoacetyl-CoA <=> Acetyl-CoA. 2 Acetyl-CoA <=> CoA + Acetoacetyl-CoA (R00238, EC 2.3.1.16, 2.3.1.9). Catalysed by acetyl-CoA C-acetyltransferase: ESP131_08400; acetyl-CoA acyltransferase: ESP131_15055.
Catechol <=> 2-Hydroxymuconate semialdehyde. Catechol + Oxygen <=> 2-Hydroxymuconate semialdehyde (R00816, EC 1.13.11.2). Catalysed by catechol 2,3-dioxygenase: ESP131_03885.
2-Hydroxymuconate <=> gamma-Oxalocrotonate (R03966, EC 5.3.2.6). Catalysed by 4-oxalocrotonate tautomerase: ESP131_03690.
Acetaldehyde <=> Acetyl-CoA. Acetaldehyde + CoA + NAD+ <=> Acetyl-CoA + NADH + H+ (R00228, EC 1.2.1.10). Catalysed by acetaldehyde dehydrogenase / alcohol dehydrogenase: ESP131_08755.
4-Methylcatechol <=> 2-Hydroxy-5-methyl-cis,cis-muconic semialdehyde. 4-Methylcatechol + Oxygen <=> 2-Hydroxy-5-methyl-cis,cis-muconic semialdehyde (R05295, EC 1.13.11.2). Catalysed by catechol 2,3-dioxygenase: ESP131_03885.
2-Hydroxy-5-methyl-cis,cis-muconate <=> 2-Oxo-5-methyl-cis-muconate (R05389, EC 5.3.2.6). Catalysed by 4-oxalocrotonate tautomerase: ESP131_03690.
(2S)-Ethylmalonyl-CoA <=> (2R)-Ethylmalonyl-CoA (R09979, EC 5.1.99.1). Catalysed by methylmalonyl-CoA/ethylmalonyl-CoA epimerase: ESP131_05255.
Oxaloacetate + Acetyl-CoA <=> Citrate. Citrate + CoA <=> Acetyl-CoA + H2O + Oxaloacetate (R00351, EC 2.3.3.1). Catalysed by citrate synthase: ESP131_09025, ESP131_14350.
Isocitrate <=> Oxalosuccinate. Isocitrate + NADP+ <=> Oxalosuccinate + NADPH + H+ (R01899, EC 1.1.1.42). Catalysed by isocitrate dehydrogenase: ESP131_14345.
Oxalosuccinate <=> 2-Oxoglutarate. Oxalosuccinate <=> 2-Oxoglutarate + CO2 (R00268, EC 1.1.1.42). Catalysed by isocitrate dehydrogenase: ESP131_14345.
2-Oxoglutarate <=> L-Glutamate. L-Glutamate + NADP+ + H2O <=> 2-Oxoglutarate + Ammonia + NADPH + H+ (R00248, EC 1.4.1.13). Catalysed by glutamate synthase (NADPH) large chain: ESP131_11915; glutamate synthase (NADPH) small chain: ESP131_11910.
5-Oxopentanoate <=> Glutarate. 5-Oxopentanoate + NAD+ + H2O <=> Glutarate + NADH + H+ (R02401, EC 1.2.1.20). Catalysed by succinate-semialdehyde dehydrogenase / glutarate-semialdehyde dehydrogenase: gabD (ESP131_03790), gabD (ESP131_11430).
Glycine <=> L-Serine. 5,10-Methylenetetrahydrofolate + Glycine + H2O <=> Tetrahydrofolate + L-Serine (R00945, EC 2.1.2.1). Catalysed by glycine hydroxymethyltransferase: ESP131_00365.
D-Glycerate <=> 2-Phospho-D-glycerate. D-Glycerate + ATP <=> 2-Phospho-D-glycerate + ADP (R08572, EC 2.7.1.165). Catalysed by glycerate 2-kinase: ESP131_16090.
2-Phospho-D-glycerate <=> Phosphoenolpyruvate. 2-Phospho-D-glycerate <=> Phosphoenolpyruvate + H2O (R00658, EC 4.2.1.11). Catalysed by enolase 1/2/3: ESP131_15265.
Phenylacetic acid <=> Phenylacetyl-CoA. ATP + Phenylacetic acid + CoA <=> AMP + Diphosphate + Phenylacetyl-CoA (R02539, EC 6.2.1.30). Catalysed by phenylacetate-CoA ligase: ESP131_04440.
Phenylacetyl-CoA <=> 2-(1,2-Epoxy-1,2-dihydrophenyl)acetyl-CoA. Phenylacetyl-CoA + Oxygen + NADPH + H+ <=> 2-(1,2-Epoxy-1,2-dihydrophenyl)acetyl-CoA + H2O + NADP+ (R09838, EC 1.14.13.149). Catalysed by ring-1,2-phenylacetyl-CoA epoxidase subunit PaaA: ESP131_04445; ring-1,2-phenylacetyl-CoA epoxidase subunit PaaB: ESP131_04450; ring-1,2-phenylacetyl-CoA epoxidase subunit PaaC: ESP131_04455; ring-1,2-phenylacetyl-CoA epoxidase subunit PaaD: ESP131_04460.
2-(1,2-Epoxy-1,2-dihydrophenyl)acetyl-CoA <=> 2-Oxepin-2(3H)-ylideneacetyl-CoA (R09837, EC 5.3.3.18). Catalysed by 2-(1,2-epoxy-1,2-dihydrophenyl)acetyl-CoA isomerase: ESP131_06365.
3-Oxo-5,6-dehydrosuberyl-CoA <=> 5-Carboxy-2-pentenoyl-CoA. 3-Oxo-5,6-dehydrosuberyl-CoA + CoA <=> 5-Carboxy-2-pentenoyl-CoA + Acetyl-CoA (R09839, EC 2.3.1.223). Catalysed by 2-(1,2-epoxy-1,2-dihydrophenyl)acetyl-CoA isomerase: ESP131_06365.
(3S)-3-Hydroxyadipyl-CoA <=> 3-Oxoadipyl-CoA. (3S)-3-Hydroxyadipyl-CoA + NAD+ <=> 3-Oxoadipyl-CoA + NADH + H+ (R06941, EC 1.1.1.157). Catalysed by 3-hydroxybutyryl-CoA dehydrogenase: ESP131_04480.
3-Oxoadipyl-CoA <=> Succinyl-CoA. Succinyl-CoA + Acetyl-CoA <=> CoA + 3-Oxoadipyl-CoA (R00829, EC 2.3.1.16). Catalysed by acetyl-CoA acyltransferase: ESP131_15055.
Acetate <=> Acetyl-CoA. ATP + Acetate + CoA <=> AMP + Diphosphate + Acetyl-CoA (R00235, EC 6.2.1.1). Catalysed by acetyl-CoA synthetase: ESP131_14490.
Formate + Tetrahydrofolate <=> 10-Formyltetrahydrofolate. Tetrahydrofolate + Formate + ATP <=> ADP + Orthophosphate + 10-Formyltetrahydrofolate (R00943, EC 6.3.4.3). Catalysed by formate--tetrahydrofolate ligase: ESP131_05470.
10-Formyltetrahydrofolate <=> 5,10-Methenyltetrahydrofolate. 5,10-Methenyltetrahydrofolate + H2O <=> 10-Formyltetrahydrofolate + H+ (R01655, EC 3.5.4.9). Catalysed by methylenetetrahydrofolate dehydrogenase (NADP+) / methenyltetrahydrofolate cyclohydrolase: ESP131_07135.
5,10-Methenyltetrahydrofolate <=> 5,10-Methylenetetrahydrofolate. 5,10-Methylenetetrahydrofolate + NADP+ <=> 5,10-Methenyltetrahydrofolate + NADPH (R01220, EC 1.5.1.5). Catalysed by methylenetetrahydrofolate dehydrogenase (NADP+) / methenyltetrahydrofolate cyclohydrolase: ESP131_07135.
(2R)-3-Sulfolactate <=> 3-Sulfopyruvate. (2R)-3-Sulfolactate + NAD+ <=> 3-Sulfopyruvate + NADH + H+ (R07136, EC 1.1.1.37). Catalysed by malate dehydrogenase: ESP131_14340.
L-Aspartate <=> 4-Phospho-L-aspartate. ATP + L-Aspartate <=> ADP + 4-Phospho-L-aspartate (R00480, EC 2.7.2.4). Catalysed by aspartate kinase: ESP131_04990.
4-Phospho-L-aspartate <=> L-Aspartate 4-semialdehyde. L-Aspartate 4-semialdehyde + Orthophosphate + NADP+ <=> 4-Phospho-L-aspartate + NADPH + H+ (R02291, EC 1.2.1.11). Catalysed by aspartate-semialdehyde dehydrogenase: ESP131_04995.
Oxaloacetate <=> Phosphoenolpyruvate. ATP + Oxaloacetate <=> ADP + Phosphoenolpyruvate + CO2 (R00341, EC 4.1.1.49). Catalysed by phosphoenolpyruvate carboxykinase (ATP): ESP131_14720.
2-Oxo-2,3-dihydrofuran-5-acetate <=> 3-Oxoadipate. 2-Oxo-2,3-dihydrofuran-5-acetate + H2O <=> 3-Oxoadipate (R02991, EC 3.1.1.24). Catalysed by 3-oxoadipate enol-lactonase: ESP131_13460.
Thiosulfate <=> Tetrathionate. 2 Thiosulfate + Decylubiquinone <=> Tetrathionate + Decylubiquinol (R07177, EC 1.8.5.2). Catalysed by thiosulfate dehydrogenase (quinone) large subunit: ESP131_08520.
(S)-Malate <=> Oxaloacetate. (S)-Malate + Quinone <=> Oxaloacetate + Hydroquinone (R00361, EC 1.1.5.4). Catalysed by malate dehydrogenase (quinone): ESP131_01950.
Acetaldehyde <=> Acetate. Acetaldehyde + NAD+ + H2O <=> Acetate + NADH + H+ (R00710, EC 1.2.1.3). Catalysed by aldehyde dehydrogenase (NAD+): ESP131_04475, ESP131_05530.
Acetaldehyde <=> Acetate. Acetaldehyde + NADP+ + H2O <=> Acetate + NADPH + H+ (R00711, EC 1.2.1.-). Catalysed by aldehyde dehydrogenase: ESP131_11870.
Pyruvate <=> Phosphoenolpyruvate. ATP + Pyruvate <=> ADP + Phosphoenolpyruvate (R00200, EC 2.7.1.40). Catalysed by pyruvate kinase: ESP131_14360.
Pyruvate <=> Acetyl-CoA. Pyruvate + CoA + NAD+ <=> Acetyl-CoA + CO2 + NADH + H+ (R00209, EC 1.2.1.104). Catalysed by pyruvate dehydrogenase E1 component subunit alpha: ESP131_13380; pyruvate dehydrogenase E1 component subunit beta: ESP131_13375; dihydrolipoyl dehydrogenase: ESP131_04410, ESP131_07210, ESP131_13365; pyruvate dehydrogenase E2 component (dihydrolipoyllysine-residue acetyltransferase): ESP131_13370.
Pyruvate <=> Acetyl-CoA. Acetyl-CoA + Formate <=> CoA + Pyruvate (R00212, EC 2.3.1.54). Catalysed by formate C-acetyltransferase: ESP131_05605.
Succinate semialdehyde <=> Succinate. Succinate semialdehyde + NAD+ + H2O <=> Succinate + NADH + H+ (R00713, EC 1.2.1.16). Catalysed by succinate-semialdehyde dehydrogenase / glutarate-semialdehyde dehydrogenase: gabD.
Succinate semialdehyde <=> Succinate. Succinate semialdehyde + NADP+ + H2O <=> Succinate + NADPH + H+ (R00714, EC 1.2.1.16, 1.2.1.79). Catalysed by succinate-semialdehyde dehydrogenase / glutarate-semialdehyde dehydrogenase: gabD.
(S)-3-Hydroxybutanoyl-CoA <=> Acetoacetyl-CoA. (S)-3-Hydroxybutanoyl-CoA + NADP+ <=> Acetoacetyl-CoA + NADPH + H+ (R01976, EC 1.1.1.157). Catalysed by 3-hydroxybutyryl-CoA dehydrogenase: ESP131_04480.
L-Glutamate <=> L-Glutamine. 2 L-Glutamate + NADP+ <=> L-Glutamine + 2-Oxoglutarate + NADPH + H+ (R00114, EC 1.4.1.13). Catalysed by glutamate synthase (NADPH) large chain: ESP131_11915; glutamate synthase (NADPH) small chain: ESP131_11910.
L-Glutamate <=> 2-Oxoglutarate. L-Glutamate + NAD+ + H2O <=> 2-Oxoglutarate + Ammonia + NADH + H+ (R00243, EC 1.4.1.2). Catalysed by glutamate dehydrogenase: ESP131_12385.
2-Oxoglutarate <=> Succinyl-CoA. 2-Oxoglutarate + CoA + NAD+ <=> Succinyl-CoA + CO2 + NADH + H+ (R08549, EC 1.2.1.105). Catalysed by 2-oxoglutarate dehydrogenase E1 component: ESP131_11825; dihydrolipoyl dehydrogenase: ESP131_04410, ESP131_07210, ESP131_13365; 2-oxoglutarate dehydrogenase E2 component (dihydrolipoamide succinyltransferase): ESP131_11820.
L-Glutamyl-tRNA(Glu) <=> (S)-4-Amino-5-oxopentanoate. L-Glutamyl-tRNA(Glu) + NADPH + H+ <=> (S)-4-Amino-5-oxopentanoate + tRNA(Glu) + NADP+ (R04109, EC 1.2.1.70). Catalysed by glutamyl-tRNA reductase: ESP131_14010.
(S)-4-Amino-5-oxopentanoate <=> 5-Aminolevulinate. 5-Aminolevulinate <=> (S)-4-Amino-5-oxopentanoate (R02272, EC 5.4.3.8). Catalysed by glutamate-1-semialdehyde 2,1-aminomutase: ESP131_05855, ESP131_13990.
5-Aminolevulinate <=> Porphobilinogen. 2 5-Aminolevulinate <=> Porphobilinogen + 2 H2O (R00036, EC 4.2.1.24). Catalysed by porphobilinogen synthase: ESP131_13995.
Porphobilinogen <=> Hydroxymethylbilane. 4 Porphobilinogen + H2O <=> Hydroxymethylbilane + 4 Ammonia (R00084, EC 2.5.1.61). Catalysed by hydroxymethylbilane synthase: ESP131_14005.
Hydroxymethylbilane <=> Uroporphyrinogen III. Hydroxymethylbilane <=> Uroporphyrinogen III + H2O (R03165, EC 4.2.1.75). Catalysed by uroporphyrinogen-III synthase: ESP131_14000.
3-Phospho-D-glycerate <=> 3-Phosphonooxypyruvate. 3-Phospho-D-glycerate + NAD+ <=> 3-Phosphonooxypyruvate + NADH + H+ (R01513, EC 1.1.1.95). Catalysed by D-3-phosphoglycerate dehydrogenase / 2-oxoglutarate reductase: ESP131_11745.
D-Glyceraldehyde 3-phosphate <=> 3-Phospho-D-glycerate. D-Glyceraldehyde 3-phosphate + NADP+ + H2O <=> 3-Phospho-D-glycerate + NADPH + H+ (R01058, EC 1.2.1.9). Catalysed by glyceraldehyde-3-phosphate dehydrogenase (NADP+): ESP131_07540.
Glycerone phosphate <=> Methylglyoxal. Glycerone phosphate <=> Methylglyoxal + Orthophosphate (R01016, EC 4.2.3.3). Catalysed by methylglyoxal synthase: ESP131_06250.
D-Ribose 5-phosphate <=> 5-Phospho-alpha-D-ribose 1-diphosphate. ATP + D-Ribose 5-phosphate <=> AMP + 5-Phospho-alpha-D-ribose 1-diphosphate (R01049, EC 2.7.6.1). Catalysed by ribose-phosphate pyrophosphokinase: ESP131_02525.
L-Serine <=> O-Acetyl-L-serine. L-Serine + Acetyl-CoA <=> O-Acetyl-L-serine + CoA (R00586, EC 2.3.1.30). Catalysed by serine O-acetyltransferase: ESP131_02755.
Hydrogen sulfide + O-Acetyl-L-serine <=> Acetate + L-Cysteine. O-Acetyl-L-serine + Hydrogen sulfide <=> L-Cysteine + Acetate (R00897, EC 2.5.1.47). Catalysed by cysteine synthase: ESP131_02605.
L-Serine <=> 5,10-Methylenetetrahydromethanopterin. L-Serine + 5,6,7,8-Tetrahydromethanopterin <=> 5,10-Methylenetetrahydromethanopterin + Glycine + H2O (R09099, EC 2.1.2.1). Catalysed by glycine hydroxymethyltransferase: ESP131_00365.
2-Phospho-D-glycerate <=> 3-Phospho-D-glycerate (R01518, EC 5.4.2.11, 5.4.2.12). Catalysed by 2,3-bisphosphoglycerate-dependent phosphoglycerate mutase: ESP131_01965, ESP131_05150, ESP131_11175; 2,3-bisphosphoglycerate-independent phosphoglycerate mutase: ESP131_15270.
alpha-D-Glucose 6-phosphate <=> beta-D-Fructose 6-phosphate (R02740, EC 5.3.1.9). Catalysed by glucose-6-phosphate isomerase: ESP131_14750.
2,3-Dihydroxytoluene <=> 2-Hydroxy-6-keto-2,4-heptadienoate. 2,3-Dihydroxytoluene + Oxygen <=> 2-Hydroxy-6-keto-2,4-heptadienoate (R04089, EC 1.13.11.2). Catalysed by catechol 2,3-dioxygenase: ESP131_03885.
S-(Hydroxymethyl)glutathione <=> S-Formylglutathione. S-(Hydroxymethyl)glutathione + NAD+ <=> S-Formylglutathione + NADH + H+ (R06983, EC 1.1.1.284). Catalysed by S-(hydroxymethyl)glutathione dehydrogenase / alcohol dehydrogenase: ESP131_14335.
D-Gluconic acid <=> 6-Phospho-D-gluconate. ATP + D-Gluconic acid <=> ADP + 6-Phospho-D-gluconate (R01737, EC 2.7.1.12). Catalysed by gluconokinase: ESP131_01915.
L-Aspartate 4-semialdehyde <=> (2S,4S)-4-Hydroxy-2,3,4,5-tetrahydrodipicolinate. L-Aspartate 4-semialdehyde + Pyruvate <=> (2S,4S)-4-Hydroxy-2,3,4,5-tetrahydrodipicolinate + H2O (R10147, EC 4.3.3.7). Catalysed by 4-hydroxy-tetrahydrodipicolinate synthase: ESP131_05000.
3-Hydroxypimeloyl-CoA <=> 3-Oxopimeloyl-CoA. 3-Hydroxypimeloyl-CoA + NAD+ <=> 3-Oxopimeloyl-CoA + NADH + H+ (R05305, EC 1.1.1.35). Catalysed by 3-hydroxyacyl-CoA dehydrogenase: ESP131_15060.
3-Oxopimeloyl-CoA <=> Glutaryl-CoA. 3-Oxopimeloyl-CoA + CoA <=> Glutaryl-CoA + Acetyl-CoA (R05586, EC 2.3.1.16). Catalysed by acetyl-CoA acyltransferase: ESP131_15055.
Ammonia <=> L-Glutamine. ATP + L-Glutamate + Ammonia <=> ADP + Orthophosphate + L-Glutamine (R00253, EC 6.3.1.2). Catalysed by glutamine synthetase: ESP131_08030.
3'-Phosphoadenylyl sulfate <=> Adenylyl sulfate. 3'-Phosphoadenylyl sulfate + H2O <=> Adenylyl sulfate + Orthophosphate (R00508, EC 3.1.3.7). Catalysed by bifunctional oligoribonuclease and PAP phosphatase NrnA: ESP131_14395.
Thiosulfate <=> Sulfite. Thiosulfate + Cyanide ion <=> Sulfite + Thiocyanate (R01931, EC 2.8.1.1). Catalysed by thiosulfate/3-mercaptopyruvate sulfurtransferase: ESP131_06010.
D-Glucose 1-phosphate <=> UDP-glucose. UTP + D-Glucose 1-phosphate <=> Diphosphate + UDP-glucose (R00289, EC 2.7.7.9). Catalysed by UTP--glucose-1-phosphate uridylyltransferase: ESP131_00065, ESP131_09265.
UDP-glucose <=> UDP-glucuronate. UDP-glucose + H2O + 2 NAD+ <=> UDP-glucuronate + 2 NADH + 2 H+ (R00286, EC 1.1.1.22). Catalysed by UDPglucose 6-dehydrogenase: ESP131_00145.
Ethanol <=> Acetaldehyde. Ethanol + NAD+ <=> Acetaldehyde + NADH + H+ (R00754, EC 1.1.1.1). Catalysed by alcohol dehydrogenase: ESP131_11615; S-(hydroxymethyl)glutathione dehydrogenase / alcohol dehydrogenase: ESP131_14335; acetaldehyde dehydrogenase / alcohol dehydrogenase: ESP131_08755.
D-Fructose 1-phosphate <=> Glycerone phosphate. D-Fructose 1-phosphate <=> Glycerone phosphate + D-Glyceraldehyde (R02568, EC 4.1.2.13). Catalysed by fructose-bisphosphate aldolase, class II: ESP131_00545.
alpha-D-Glucose <=> beta-D-Glucose (R01602, EC 5.1.3.3). Catalysed by aldose 1-epimerase: ESP131_03840, ESP131_04395.
beta-D-Glucose <=> D-Glucono-1,5-lactone. beta-D-Glucose + NAD+ <=> D-Glucono-1,5-lactone + NADH + H+ (R01520, EC 1.1.1.47). Catalysed by glucose 1-dehydrogenase: ESP131_03505.
beta-D-Glucose <=> D-Glucono-1,5-lactone. beta-D-Glucose + NADP+ <=> D-Glucono-1,5-lactone + NADPH + H+ (R01521, EC 1.1.1.47). Catalysed by glucose 1-dehydrogenase: ESP131_03505.
beta-D-Glucose <=> beta-D-Glucose 6-phosphate. ATP + beta-D-Glucose <=> ADP + beta-D-Glucose 6-phosphate (R01600, EC 2.7.1.2). Catalysed by glucokinase: ESP131_06985.
alpha-D-Glucose <=> alpha-D-Glucose 6-phosphate. ATP + alpha-D-Glucose <=> ADP + alpha-D-Glucose 6-phosphate (R01786, EC 2.7.1.2). Catalysed by glucokinase: ESP131_06985.
D-Glucose 1-phosphate <=> alpha-D-Glucose 6-phosphate (R00959, EC 5.4.2.2). Catalysed by phosphoglucomutase: ESP131_06015.
Butanal <=> Butanoyl-CoA. Butanal + CoA + NAD+ <=> Butanoyl-CoA + NADH + H+ (R01172, EC 1.2.1.10). Catalysed by acetaldehyde dehydrogenase / alcohol dehydrogenase: ESP131_08755.
(S)-Lactate <=> Pyruvate. (S)-Lactate + NAD+ <=> Pyruvate + NADH + H+ (R00703, EC 1.1.1.27). Catalysed by L-lactate dehydrogenase: ESP131_06965.
N-Succinyl-LL-2,6-diaminoheptanedioate <=> LL-2,6-Diaminoheptanedioate. N-Succinyl-LL-2,6-diaminoheptanedioate + H2O <=> Succinate + LL-2,6-Diaminoheptanedioate (R02734, EC 3.5.1.18). Catalysed by succinyl-diaminopimelate desuccinylase: ESP131_01860, ESP131_14645.
meso-2,6-Diaminoheptanedioate <=> L-Lysine. meso-2,6-Diaminoheptanedioate <=> L-Lysine + CO2 (R00451, EC 4.1.1.20). Catalysed by diaminopimelate decarboxylase: ESP131_05025.
D-Fructose <=> D-Fructose 1-phosphate. Protein N(pi)-phospho-L-histidine + D-Fructose <=> Protein histidine + D-Fructose 1-phosphate (R03232, EC 2.7.1.202). Catalysed by fructose PTS system EIIBC or EIIC component: ESP131_07890.
2-Carboxy-2,5-dihydro-5-oxofuran-2-acetate <=> 2-Oxo-2,3-dihydrofuran-5-acetate. 2-Carboxy-2,5-dihydro-5-oxofuran-2-acetate <=> 2-Oxo-2,3-dihydrofuran-5-acetate + CO2 (R03470, EC 4.1.1.44). Catalysed by 4-carboxymuconolactone decarboxylase: ESP131_01240.
D-Allose 6-phosphate <=> D-Allulose 6-phosphate (R09030, EC 5.3.1.6). Catalysed by ribose 5-phosphate isomerase B: ESP131_00375.
7-Methyl-3-oxo-6-octenoyl-CoA <=> 5-Methylhex-4-enoyl-CoA + Acetyl-CoA. 7-Methyl-3-oxo-6-octenoyl-CoA + CoA <=> 5-Methylhex-4-enoyl-CoA + Acetyl-CoA (R08091, EC 2.3.1.16). Catalysed by acetyl-CoA acyltransferase: ESP131_15055.
5-Methyl-3-oxo-4-hexenoyl-CoA <=> 3-Methylcrotonyl-CoA. 5-Methyl-3-oxo-4-hexenoyl-CoA + CoA <=> 3-Methylcrotonyl-CoA + Acetyl-CoA (R08095, EC 2.3.1.16). Catalysed by acetyl-CoA acyltransferase: ESP131_15055.
O-Phospho-L-serine <=> 3-Phosphonooxypyruvate. O-Phospho-L-serine + 2-Oxoglutarate <=> 3-Phosphonooxypyruvate + L-Glutamate (R04173, EC 2.6.1.52). Catalysed by phosphoserine aminotransferase: ESP131_11740.
2,3,4,5-Tetrahydrodipicolinate <=> (2S,4S)-4-Hydroxy-2,3,4,5-tetrahydrodipicolinate. 2,3,4,5-Tetrahydrodipicolinate + NAD+ + H2O <=> (2S,4S)-4-Hydroxy-2,3,4,5-tetrahydrodipicolinate + NADH + H+ (R04198, EC 1.17.1.8). Catalysed by 4-hydroxy-tetrahydrodipicolinate reductase: ESP131_05005.
2,3,4,5-Tetrahydrodipicolinate <=> (2S,4S)-4-Hydroxy-2,3,4,5-tetrahydrodipicolinate. 2,3,4,5-Tetrahydrodipicolinate + NADP+ + H2O <=> (2S,4S)-4-Hydroxy-2,3,4,5-tetrahydrodipicolinate + NADPH + H+ (R04199, EC 1.17.1.8). Catalysed by 4-hydroxy-tetrahydrodipicolinate reductase: ESP131_05005.
2,3,4,5-Tetrahydrodipicolinate <=> N-Succinyl-2-L-amino-6-oxoheptanedioate. Succinyl-CoA + 2,3,4,5-Tetrahydrodipicolinate + H2O <=> CoA + N-Succinyl-2-L-amino-6-oxoheptanedioate (R04365, EC 2.3.1.117). Catalysed by 2,3,4,5-tetrahydropyridine-2,6-dicarboxylate N-succinyltransferase: ESP131_05010.
N-Succinyl-LL-2,6-diaminoheptanedioate <=> N-Succinyl-2-L-amino-6-oxoheptanedioate. N-Succinyl-LL-2,6-diaminoheptanedioate + 2-Oxoglutarate <=> N-Succinyl-2-L-amino-6-oxoheptanedioate + L-Glutamate (R04475, EC 2.6.1.17). Catalysed by acetylornithine/N-succinyldiaminopimelate aminotransferase: ESP131_05425.
3-Sulfocatechol <=> 2-Hydroxymuconate. 3-Sulfocatechol + Oxygen + H2O <=> 2-Hydroxymuconate + Sulfite (R07795, EC 1.13.11.2). Catalysed by catechol 2,3-dioxygenase: ESP131_03885.
Chloroacetaldehyde <=> Chloroacetic acid. Chloroacetaldehyde + NAD+ + H2O <=> Chloroacetic acid + NADH + H+ (R05286, EC 1.2.1.3). Catalysed by aldehyde dehydrogenase (NAD+): ESP131_04475, ESP131_05530.
Chloroacetic acid <=> Glycolate. Chloroacetic acid + H2O <=> Glycolate + Hydrochloric acid (R05287, EC 3.8.1.2). Catalysed by 2-haloacid dehalogenase: ESP131_00845, ESP131_03245.
trans-3-Chloro-2-propene-1-ol <=> trans-3-Chloroallyl aldehyde. trans-3-Chloro-2-propene-1-ol + NAD+ <=> trans-3-Chloroallyl aldehyde + NADH + H+ (R05233, EC 1.1.1.1). Catalysed by alcohol dehydrogenase: ESP131_11615; S-(hydroxymethyl)glutathione dehydrogenase / alcohol dehydrogenase: ESP131_14335; acetaldehyde dehydrogenase / alcohol dehydrogenase: ESP131_08755.
trans-3-Chloroallyl aldehyde <=> trans-3-Chloroacrylic acid. trans-3-Chloroallyl aldehyde + H2O <=> trans-3-Chloroacrylic acid + 2 H+ (R05237, EC 1.2.1.3). Catalysed by aldehyde dehydrogenase (NAD+): ESP131_04475, ESP131_05530.
cis-3-Chloro-2-propene-1-ol <=> cis-3-Chloroallyl aldehyde. cis-3-Chloro-2-propene-1-ol + NAD+ <=> cis-3-Chloroallyl aldehyde + NADH + H+ (R05234, EC 1.1.1.1). Catalysed by alcohol dehydrogenase: ESP131_11615; S-(hydroxymethyl)glutathione dehydrogenase / alcohol dehydrogenase: ESP131_14335; acetaldehyde dehydrogenase / alcohol dehydrogenase: ESP131_08755.
cis-3-Chloroallyl aldehyde <=> cis-3-Chloroacrylic acid. cis-3-Chloroallyl aldehyde + H2O <=> cis-3-Chloroacrylic acid + 2 H+ (R05238, EC 1.2.1.3). Catalysed by aldehyde dehydrogenase (NAD+): ESP131_04475, ESP131_05530.
3-Vinylcatechol <=> 2-Hydroxy-6-oxoocta-2,4,7-trienoate. 3-Vinylcatechol + Oxygen <=> 2-Hydroxy-6-oxoocta-2,4,7-trienoate (R05404, EC 1.13.11.2). Catalysed by catechol 2,3-dioxygenase: ESP131_03885.
Benzoylacetyl-CoA <=> Benzoyl-CoA. Benzoylacetyl-CoA + CoA <=> Benzoyl-CoA + Acetyl-CoA (R05506, EC 2.3.1.16). Catalysed by acetyl-CoA acyltransferase: ESP131_15055.
4-Chlorocatechol <=> 5-Chloro-2-hydroxymuconic semialdehyde. 4-Chlorocatechol + Oxygen <=> 5-Chloro-2-hydroxymuconic semialdehyde (R05406, EC 1.13.11.2). Catalysed by catechol 2,3-dioxygenase: ESP131_03885.
1-Hydroxymethylnaphthalene <=> 1-Naphthaldehyde. 1-Hydroxymethylnaphthalene + NAD+ <=> 1-Naphthaldehyde + NADH + H+ (R06917, EC 1.1.1.1). Catalysed by alcohol dehydrogenase: ESP131_11615; S-(hydroxymethyl)glutathione dehydrogenase / alcohol dehydrogenase: ESP131_14335; acetaldehyde dehydrogenase / alcohol dehydrogenase: ESP131_08755.
(2-Naphthyl)methanol <=> 2-Naphthaldehyde. (2-Naphthyl)methanol + NAD+ <=> 2-Naphthaldehyde + NADH + H+ (R06927, EC 1.1.1.1). Catalysed by alcohol dehydrogenase: ESP131_11615; S-(hydroxymethyl)glutathione dehydrogenase / alcohol dehydrogenase: ESP131_14335; acetaldehyde dehydrogenase / alcohol dehydrogenase: ESP131_08755.
3,24-Dioxocholest-4-en-26-oyl-CoA <=> 3-Oxochol-4-en-24-oyl-CoA. 3,24-Dioxocholest-4-en-26-oyl-CoA + CoA <=> 3-Oxochol-4-en-24-oyl-CoA + Propanoyl-CoA (R13467, EC 2.3.1.16). Catalysed by acetyl-CoA acyltransferase: ESP131_15055.
3,22-Dioxochol-4-en-24-oyl-CoA <=> 3-Oxopregnene-20-carboxyl-CoA. 3,22-Dioxochol-4-en-24-oyl-CoA + CoA <=> 3-Oxopregnene-20-carboxyl-CoA + Acetyl-CoA (R13471, EC 2.3.1.16). Catalysed by acetyl-CoA acyltransferase: ESP131_15055.
3-[(3aS,4S,5R,7aS)-5-Hydroxy-7a-methyl-1-oxooctahydro-1H-inden-4-yl]-3-oxopropanoyl-CoA <=> (3aS,4S,5R,7aS)-5-Hydroxy-7a-methyl-1-oxooctahydro-1H-indene-4-carboxyl-CoA + Acetyl-CoA. 3-[(3aS,4S,5R,7aS)-5-Hydroxy-7a-methyl-1-oxooctahydro-1H-inden-4-yl]-3-oxopropanoyl-CoA + CoA <=> (3aS,4S,5R,7aS)-5-Hydroxy-7a-methyl-1-oxooctahydro-1H-indene-4-carboxyl-CoA + Acetyl-CoA (R13479, EC 2.3.1.16). Catalysed by acetyl-CoA acyltransferase: ESP131_15055.
9-Carboxy-6-methyl-3,7-dioxononanoyl-CoA <=> 7-Carboxy-4-methyl-5-oxoheptanoyl-CoA. 9-Carboxy-6-methyl-3,7-dioxononanoyl-CoA + CoA <=> 7-Carboxy-4-methyl-5-oxoheptanoyl-CoA + Acetyl-CoA (R13483, EC 2.3.1.16). Catalysed by acetyl-CoA acyltransferase: ESP131_15055.

Other genes on the map
ESP131_01760: alkanesulfonate monooxygenase [K17228; EC 1.14.14.35]

Modules complete in this genome
Formaldehyde assimilation, ribulose monophosphate pathway (M00345)
Pentose phosphate pathway, non-oxidative phase, fructose-6P => ribose-5P (M00007)
Phosphate acetyltransferase-acetate kinase pathway, acetyl-CoA => acetate (M00579)
Pentose phosphate pathway, archaea, fructose-6P => ribose-5P (M00580)
